AGORA2 Enterococcus casseliflavus ATCC 12755: Starch and sucrose metabolism
Organism: Enterococcus casseliflavus ATCC 12755
13 reactions and 37 genes.

- cellobiose + Water → 2 D-glucose in the cytosol. 1,4-beta-D-Glucan glucohydrolase (EC 3.2.1.21), encoded by g.3600.peg.421 or g.3600.peg.2693 or g.3600.peg.3198 or g.3600.peg.1893 or g.3600.peg.823 or g.3600.peg.3208 or g.3600.peg.2567 or g.3600.peg.57 or g.3600.peg.1802 or g.3600.peg.3335 or g.3600.peg.2040 or g.3600.peg.3243 or g.3600.peg.1028 or g.3600.peg.3165 or g.3600.peg.3328 or g.3600.peg.1414 or g.3600.peg.2310.
- Water + alpha-Methyl-D-glucoside ⇌ D-glucose + methanol in the cytosol. beta-glucosidase (methyl-alpha-D-glucoside) (EC 3.2.1.21), encoded by g.3600.peg.3335 or g.3600.peg.1802 or g.3600.peg.2040 or g.3600.peg.3165 or g.3600.peg.1028 or g.3600.peg.3243 or g.3600.peg.1414 or g.3600.peg.2310 or g.3600.peg.3328 or g.3600.peg.2693 or g.3600.peg.421 or g.3600.peg.823 or g.3600.peg.1893 or g.3600.peg.3208 or g.3600.peg.3198 or g.3600.peg.2567 or g.3600.peg.57.
- Water + beta-Methylglucoside ⇌ D-glucose + methanol in the cytosol. beta-glucosidase (EC 3.2.1.21), encoded by g.3600.peg.3328 or g.3600.peg.2310 or g.3600.peg.1414 or g.3600.peg.1028 or g.3600.peg.3243 or g.3600.peg.3165 or g.3600.peg.2040 or g.3600.peg.3335 or g.3600.peg.1802 or g.3600.peg.57 or g.3600.peg.2567 or g.3600.peg.3198 or g.3600.peg.3208 or g.3600.peg.1893 or g.3600.peg.823 or g.3600.peg.421 or g.3600.peg.2693.
- Maltose + hydrogenphosphate ⇌ beta D-Glucose 1-phosphate + D-glucose in the cytosol. Maltose phosphorylase (EC 2.4.1.8), encoded by (g.3600.peg.1834 or g.3600.peg.2718 or g.3600.peg.1057 or g.3600.peg.96) and (g.3600.peg.1057 or g.3600.peg.2718 or g.3600.peg.1834 or g.3600.peg.96).
- hydrogenphosphate + Trehalose ⇌ beta D-Glucose 1-phosphate + D-glucose in the cytosol. alpha,alpha-Trehalose:orthophosphate beta-D-glucosyltransferase (EC 2.4.1.64), encoded by (g.3600.peg.1057 or g.3600.peg.1834 or g.3600.peg.2718 or g.3600.peg.96) and (g.3600.peg.2718 or g.3600.peg.1834 or g.3600.peg.1057 or g.3600.peg.96).
- Water + Sucrose 6-phosphate → D-Fructose + D-Glucose 6-phosphate in the cytosol. beta-fructofuranosidase (EC 3.2.1.26), encoded by g.3600.peg.2508 or g.3600.peg.3292.
- hydrogenphosphate + alpha,alpha-Trehalose 6-phosphate ⇌ D-Glucose 1-phosphate + D-Glucose 6-phosphate in the cytosol. trehalose 6-phosphate:phosphate b-D-glucosyltransferase (EC 2.4.1.216), encoded by g.3600.peg.630.
- 3-Phospho-D-glyceroyl phosphate + D-Glucose 1-phosphate ⇌ 3-Phospho-D-glycerate + Alpha-D-Glucose 1,6-bisphosphate in the cytosol. 3 phospho D glyceroyl phosphate alpha D glucose 1 phosphate 6 phosphotransferase, encoded by g.3600.peg.1125.
- ADP alpha-D-glucoside(2-) → ADP + Glycogen + proton in the cytosol. glycogen synthase (ADPGlc) (EC 2.4.1.21), encoded by g.3600.peg.1632.
- Glycogen + hydrogenphosphate → D-Glucose 1-phosphate in the cytosol. glycogen phosphorylase, encoded by g.3600.peg.1511.
- Water + Maltose → 2 D-glucose in the cytosol. Alpha-Glucosidase (EC 3.2.1.20), encoded by g.3600.peg.3386 or g.3600.peg.2689 or g.3600.peg.2411 or g.3600.peg.2655 or g.3600.peg.1573.
- Water + Maltose 6-phosphate → D-Glucose 6-phosphate + D-glucose in the cytosol. maltose-6-phosphate hydrolase (EC 3.2.1.122), encoded by g.3600.peg.1729 or g.3600.peg.2993.
- Acetyl-CoA + Maltose ⇌ Acetyl-maltose + Coenzyme A in the cytosol. maltose O-acetyltransferase (EC 2.3.1.79), encoded by g.3600.peg.338 or g.3600.peg.2998 or g.3600.peg.1988.

Genes: g.3600.peg.421, g.3600.peg.2693, g.3600.peg.3198, g.3600.peg.1893, g.3600.peg.823, g.3600.peg.3208, g.3600.peg.2567, g.3600.peg.57, g.3600.peg.1802, g.3600.peg.3335, g.3600.peg.2040, g.3600.peg.3243, g.3600.peg.1028, g.3600.peg.3165, g.3600.peg.3328, g.3600.peg.1414, g.3600.peg.2310, g.3600.peg.2508, g.3600.peg.3292, g.3600.peg.1125, g.3600.peg.1511, g.3600.peg.1632, g.3600.peg.3386, g.3600.peg.2689, g.3600.peg.2411, g.3600.peg.2655, g.3600.peg.1573, g.3600.peg.1729, g.3600.peg.2993, g.3600.peg.338, g.3600.peg.2998, g.3600.peg.1988, g.3600.peg.1834, g.3600.peg.2718, g.3600.peg.1057, g.3600.peg.96, g.3600.peg.630